2702.169 (emmamglass/bacterialvaginosis_interactions): Tyrosine metabolism
Organism: Gardnerella vaginalis
5 reactions and 5 genes.
The model file names no subsystems; reactions are grouped by the subsystem or pathway that their identifiers have in BiGG, VMH, KEGG or MetaCyc, so a group may be only a fragment of its pathway.
Identifiers like gvh:HMPREF9231_0240 are KEGG genes, often of other species, which seem to stand in for this genome's matching genes.

- 3,4-Dihydroxymandelaldehyde + NADH + H+ <=> 3,4-Dihydroxyphenylethyleneglycol + NAD in the cytosol. 3,4-Dihydroxyphenylglycolaldehyde Reductase (EC 1.1.1.1), encoded by gvh:HMPREF9231_0240 or gvg:HMPREF0421_20841.
- p-hydroxyphenylpyruvate => 4-Hydroxy-enol-phenylpyruvate in the cytosol. 3-(4-Hydroxyphenyl)pyruvate keto-enol-isomerase (EC 5.3.2.1), encoded by nop:Nos7524_1812.
- 5-Carboxy-2-oxohept-3-enedioate + H+ => 2-Hydroxyhepta-2,4-dienedioate + CO2 in the cytosol. 5-Oxopent-3-ene-1,2,5-tricarboxylate carboxy-lyase (EC 4.1.1.68), encoded by aad:TC41_0457.
- 2-Oxohept-3-enedioate <=> 2-Hydroxyhepta-2,4-dienedioate in the cytosol. rxn02885 (EC 5.3.2.M1, 5.3.3.-), encoded by aad:TC41_0457.
- L-Dopa + O2 => 4-(L-Alanin-3-yl)-2-hydroxy-cis,cis-muconate 6-semialdehyde + H+ in the cytosol. 3,4-Dihydroxy-L-Phenylalanine:Oxygen 4,5-Oxidoreductase (Recyclizing) (EC 1.13.11.-, 1.13.11.29), encoded by mtv:RVBD_0781.